Clostridium difficile 630 (csbl/Jenior_CdifficileGENRE_2021): Transport, extracellular
Organism: Clostridioides difficile 630
6 reactions.
The model file names no subsystems; reactions are grouped by the subsystem or pathway that their identifiers have in BiGG, VMH, KEGG or MetaCyc, so a group may be only a fragment of its pathway.

- H+ [extracellular] + 2-Hydroxybutyrate [extracellular] <-> H+ [cytosol] + 2-Hydroxybutyrate [cytosol]. 2-hydroxybutyrate cotransport with proton, no gene assigned.
- H+ [extracellular] + Glycolate [extracellular] <-> H+ [cytosol] + Glycolate [cytosol]. glycolate transport via proton symport, reversible, no gene assigned.
- H+ [extracellular] + Guanosine [extracellular] <-> H+ [cytosol] + Guanosine [cytosol]. Guanosine ion-coupled transport, no gene assigned.
- H+ [extracellular] + Deoxyguanosine [extracellular] <-> H+ [cytosol] + Deoxyguanosine [cytosol]. deoxyguanosine transport in via proton symport, no gene assigned.
- H+ [extracellular] + Deoxycytidine [extracellular] <-> H+ [cytosol] + Deoxycytidine [cytosol]. Transport of deoxycytidine, extracellular, no gene assigned.
- H+ [extracellular] + Deoxyuridine [extracellular] <-> H+ [cytosol] + Deoxyuridine [cytosol]. Deoxyuridine symport, no gene assigned.